iSynCJ816.old2 (knicos/synechocystis): Citrate cycle (TCA cycle)
Organism: Synechocystis sp. PCC 6803
8 reactions and 8 genes.

reaction | equation | compartment | EC | gene rule | PMID
SUCOAS: succinyl-CoA synthetase (ADP-forming) | ATP + CoA + Succinate <=> ADP + Orthophosphate + Succinyl-CoA | cytosol | 6.2.1.5 | sll1023 and sll1557 | -
FUM: fumarase | Fumarate + H2O <=> (S)-Malate | cytosol | 4.2.1.2 | slr0018 | -
MDH: malate dehydrogenase | (S)-Malate + NAD+ <=> H+ + NADH + Oxaloacetate | cytosol | 1.1.1.37 | sll0891 | -
CS: citrate synthase | Acetyl-CoA + H2O + Oxaloacetate => Citrate + CoA + H+ | cytosol | 2.3.3.1 | sll0401 | -
ACONTa: aconitase I | Citrate <=> cis-Aconitate + H2O | cytosol | 4.2.1.3 | slr0665 | -
ACONTb: aconitase II | cis-Aconitate + H2O <=> Isocitrate | cytosol | 4.2.1.3 | slr0665 | -
ICDHy: isocitrate dehydrogenase (NADP) | Isocitrate + NADP+ => 2-Oxoglutarate + CO2 + NADPH | cytosol | 1.1.1.42 | slr1289 | -
AKGCL: 2-Oxoglutarate carboxylyase | 2-Oxoglutarate + H+ => CO2 + Succinate semialdehyde | cytosol | 4.1.1.71 | sll1981 | -

Genes: sll0891, slr0665, slr1289, sll1023, sll1557, slr0018, sll0401, sll1981